KERATAN SULFATE SYNTHESIS in an organism or community that the file does not name
Subsystem of AUG25_reduced_model_CF_WT_P4_Bio142 (LewisLabUCSD/iCHO3K), a genome-scale metabolic model of an organism or community that the file does not name. It holds 59 reactions and 23 genes.

1. beta-N-acetylglucosaminylglycopeptide beta-1,4-galactosyltransferase, Golgi (G14T18g)
   2 udpgalactose + core4 g => 2 proton + 2 udp c9h11n2o12p2 + keratan sulfate ii biosynthesis, precursor 1  (Golgi apparatus)
   Genes: B4galt5 or B4galt1 or B4galt3 or B4galt2 or B4galt4

2. beta-galactoside alpha-2,3-sialyltransferase (S23T4g)
   cmp-n-acetylneuraminate + keratan sulfate ii biosynthesis, precursor 1 => proton + cmp c9h12n3o8p + keratan sulfate ii boisynthesis, precursor 2  (Golgi apparatus)
   Genes: St3gal4 or LOC100754088 or St3gal2 or LOC113830741

3. N-acetyllactosaminide beta-1,3-N-acetylglucosaminyltransferase, Golgi apparatus (AG13T16g)
   udp-n-acetyl-d-glucosamine + keratan sulfate ii boisynthesis, precursor 2 => proton + udp c9h11n2o12p2 + keratan sulfate ii biosynthesis, precursor 3  (Golgi apparatus)
   Genes: B3gnt2 or B3gnt4 or B4gat1 or B3gnt7 or B3gntl1 or B3gnt3 or B3gnt8 or B3gnt9

4. beta-N-acetylglucosaminylglycopeptide beta-1,4-galactosyltransferase, Golgi (G14T19g)
   udpgalactose + keratan sulfate ii biosynthesis, precursor 3 => proton + udp c9h11n2o12p2 + keratan sulfate ii biosynthesis, precursor 4  (Golgi apparatus)
   Genes: B4galt5 or B4galt1 or B4galt3 or B4galt2 or B4galt4

5. N-acetyllactosaminide beta-1,3-N-acetylglucosaminyltransferase, Golgi apparatus (AG13T17g)
   udp-n-acetyl-d-glucosamine + keratan sulfate ii biosynthesis, precursor 4 => proton + udp c9h11n2o12p2 + keratan sulfate ii biosynthesis, precursor 5  (Golgi apparatus)
   Genes: B3gnt2 or B3gnt4 or B4gat1 or B3gnt7 or B3gntl1 or B3gnt3 or B3gnt8 or B3gnt9

6. galactose/N-acetylglucosamine 6-O-sulfotransferase, Golgi apparatus (S6T16g)
   keratan sulfate ii biosynthesis, precursor 5 + 3'-phosphoadenosine 5'-phosphosulfate; (2r,3s,4r,5r)-5-(6-amino-9h-purin-9-yl)-4-hydroxy-2-({[(sulfonatooxy)phosphinato]oxy}methyl)oxolan-3-yl phosphate => proton + keratan sulfate ii biosynthesis, precursor 6 + adenosine 3',5'-bismonophosphate  (Golgi apparatus)
   Genes: Chst2 or Chst4 or Chst6

7. beta-N-acetylglucosaminylglycopeptide beta-1,4-galactosyltransferase, Golgi (G14T20g)
   udpgalactose + keratan sulfate ii biosynthesis, precursor 6 => proton + udp c9h11n2o12p2 + keratan sulfate ii biosynthesis, precursor 7  (Golgi apparatus)
   Genes: B4galt5 or B4galt1 or B4galt3 or B4galt2 or B4galt4

8. N-acetyllactosaminide beta-1,3-N-acetylglucosaminyltransferase, Golgi apparatus (AG13T18g)
   udp-n-acetyl-d-glucosamine + keratan sulfate ii biosynthesis, precursor 7 => proton + udp c9h11n2o12p2 + keratan sulfate ii biosynthesis, precursor 8  (Golgi apparatus)
   Genes: B3gnt2 or B3gnt4 or B4gat1 or B3gnt7 or B3gntl1 or B3gnt3 or B3gnt8 or B3gnt9

9. galactose/N-acetylglucosamine 6-O-sulfotransferase, Golgi apparatus (S6T17g)
   keratan sulfate ii biosynthesis, precursor 8 + 3'-phosphoadenosine 5'-phosphosulfate; (2r,3s,4r,5r)-5-(6-amino-9h-purin-9-yl)-4-hydroxy-2-({[(sulfonatooxy)phosphinato]oxy}methyl)oxolan-3-yl phosphate => proton + keratan sulfate ii biosynthesis, precursor 9 + adenosine 3',5'-bismonophosphate  (Golgi apparatus)
   Genes: Chst2 or Chst4 or Chst6

10. beta-N-acetylglucosaminylglycopeptide beta-1,4-galactosyltransferase, Golgi (G14T21g)
   udpgalactose + keratan sulfate ii biosynthesis, precursor 9 => proton + udp c9h11n2o12p2 + keratan sulfate ii biosynthesis, precursor 10  (Golgi apparatus)
   Genes: B4galt5 or B4galt1 or B4galt3 or B4galt2 or B4galt4

11. galactose/N-acetylglucosamine 6-O-sulfotransferase, Golgi apparatus (S6T18g)
   keratan sulfate ii biosynthesis, precursor 10 + 3'-phosphoadenosine 5'-phosphosulfate; (2r,3s,4r,5r)-5-(6-amino-9h-purin-9-yl)-4-hydroxy-2-({[(sulfonatooxy)phosphinato]oxy}methyl)oxolan-3-yl phosphate => proton + adenosine 3',5'-bismonophosphate + keratan sulfate ii (core 4-linked)  (Golgi apparatus)
   Genes: Chst1 or Chst3

12. beta-galactoside alpha-2,3-sialyltransferase (core 2) (S23T2g)
   cmp-n-acetylneuraminate + core2 g => proton + cmp c9h12n3o8p + keratan sulfate ii biosynthesis, precursor 1  (Golgi apparatus)
   Genes: St3gal4 or LOC100754088 or St3gal2 or LOC113830741

13. beta-N-acetylglucosaminylglycopeptide beta-1,4-galactosyltransferase, Golgi (G14T2g)
   udpgalactose + keratan sulfate ii biosynthesis, precursor 1 => proton + udp c9h11n2o12p2 + keratan sulfate ii biosynthesis, precursor 2  (Golgi apparatus)
   Genes: B4galt5 or B4galt1 or B4galt3 or B4galt2 or B4galt4

14. N-acetyllactosaminide beta-1,3-N-acetylglucosaminyltransferase, Golgi apparatus (AG13T1g)
   udp-n-acetyl-d-glucosamine + keratan sulfate ii biosynthesis, precursor 2 => proton + udp c9h11n2o12p2 + keratan sulfate ii biosynthesis, precursor 3  (Golgi apparatus)
   Genes: B3gnt2 or B3gnt4 or B4gat1 or B3gnt7 or B3gntl1 or B3gnt3 or B3gnt8 or B3gnt9

15. beta-N-acetylglucosaminylglycopeptide beta-1,4-galactosyltransferase, Golgi (G14T3g)
   udpgalactose + keratan sulfate ii biosynthesis, precursor 3 => proton + udp c9h11n2o12p2 + keratan sulfate ii biosynthesis, precursor 4  (Golgi apparatus)
   Genes: B4galt5 or B4galt1 or B4galt3 or B4galt2 or B4galt4

16. N-acetyllactosaminide beta-1,3-N-acetylglucosaminyltransferase, Golgi apparatus (AG13T2g)
   udp-n-acetyl-d-glucosamine + keratan sulfate ii biosynthesis, precursor 4 => proton + udp c9h11n2o12p2 + keratan sulfate ii biosynthesis, precursor 5  (Golgi apparatus)
   Genes: B3gnt2 or B3gnt4 or B4gat1 or B3gnt7 or B3gntl1 or B3gnt3 or B3gnt8 or B3gnt9

17. galactose/N-acetylglucosamine 6-O-sulfotransferase, Golgi apparatus (S6T1g)
   keratan sulfate ii biosynthesis, precursor 5 + 3'-phosphoadenosine 5'-phosphosulfate; (2r,3s,4r,5r)-5-(6-amino-9h-purin-9-yl)-4-hydroxy-2-({[(sulfonatooxy)phosphinato]oxy}methyl)oxolan-3-yl phosphate => proton + keratan sulfate ii biosynthesis, precursor 6 + adenosine 3',5'-bismonophosphate  (Golgi apparatus)
   Genes: Chst2 or Chst4 or Chst6

18. beta-N-acetylglucosaminylglycopeptide beta-1,4-galactosyltransferase, Golgi (G14T4g)
   udpgalactose + keratan sulfate ii biosynthesis, precursor 6 => proton + udp c9h11n2o12p2 + keratan sulfate ii biosynthesis, precursor 7  (Golgi apparatus)
   Genes: B4galt5 or B4galt1 or B4galt3 or B4galt2 or B4galt4

19. N-acetyllactosaminide beta-1,3-N-acetylglucosaminyltransferase, Golgi apparatus (AG13T3g)
   udp-n-acetyl-d-glucosamine + keratan sulfate ii biosynthesis, precursor 7 => proton + udp c9h11n2o12p2 + keratan sulfate ii biosynthesis, precursor 8  (Golgi apparatus)
   Genes: B3gnt2 or B3gnt4 or B4gat1 or B3gnt7 or B3gntl1 or B3gnt3 or B3gnt8 or B3gnt9

20. galactose/N-acetylglucosamine 6-O-sulfotransferase, Golgi apparatus (S6T2g)
   keratan sulfate ii biosynthesis, precursor 8 + 3'-phosphoadenosine 5'-phosphosulfate; (2r,3s,4r,5r)-5-(6-amino-9h-purin-9-yl)-4-hydroxy-2-({[(sulfonatooxy)phosphinato]oxy}methyl)oxolan-3-yl phosphate => proton + keratan sulfate ii biosynthesis, precursor 9 + adenosine 3',5'-bismonophosphate  (Golgi apparatus)
   Genes: Chst2 or Chst4 or Chst6

21. beta-N-acetylglucosaminylglycopeptide beta-1,4-galactosyltransferase, Golgi (G14T5g)
   udpgalactose + keratan sulfate ii biosynthesis, precursor 9 => proton + udp c9h11n2o12p2 + keratan sulfate ii biosynthesis, precursor 10  (Golgi apparatus)
   Genes: B4galt5 or B4galt1 or B4galt3 or B4galt2 or B4galt4

22. galactose/N-acetylglucosamine 6-O-sulfotransferase, Golgi apparatus (S6T3g)
   keratan sulfate ii biosynthesis, precursor 10 + 3'-phosphoadenosine 5'-phosphosulfate; (2r,3s,4r,5r)-5-(6-amino-9h-purin-9-yl)-4-hydroxy-2-({[(sulfonatooxy)phosphinato]oxy}methyl)oxolan-3-yl phosphate => proton + adenosine 3',5'-bismonophosphate + keratan sulfate ii (core 2-linked)  (Golgi apparatus)
   Genes: Chst1 or Chst3

23. beta-galactoside alpha-2,3-sialyltransferase (complex N-glycan) (S23T3g)
   cmp-n-acetylneuraminate + {[galactosyl-(1,4)-n-acetyl-glucosaminyl-(1,2)-mannosyl-(1,3)-],[n-acetyl-glucosaminyl-(1,2)-mannosyl-(1,6)-]mannosyl-(1,4)-n-acetyl-glucosaminyl-(1,4)-[fucosyl-(1,6)]-n-acetyl-glucosaminyl}asparagine => proton + cmp c9h12n3o8p + keratan sulfate i biosynthesis, precursor 1  (Golgi apparatus)
   Genes: St3gal3

24. N-acetyllactosaminide beta-1,3-N-acetylglucosaminyltransferase, Golgi apparatus (AG13T4g)
   udp-n-acetyl-d-glucosamine + keratan sulfate i biosynthesis, precursor 1 => proton + udp c9h11n2o12p2 + keratan sulfate i biosynthesis, precursor 2  (Golgi apparatus)
   Genes: B3gnt2 or B3gnt4 or B4gat1 or B3gnt7 or B3gntl1 or B3gnt3 or B3gnt8 or B3gnt9

25. beta-N-acetylglucosaminylglycopeptide beta-1,4-galactosyltransferase, Golgi (G14T6g)
   udpgalactose + keratan sulfate i biosynthesis, precursor 2 => proton + udp c9h11n2o12p2 + keratan sulfate i biosynthesis, precursor 3  (Golgi apparatus)
   Genes: B4galt5 or B4galt1 or B4galt3 or B4galt2 or B4galt4

26. N-acetyllactosaminide beta-1,3-N-acetylglucosaminyltransferase, Golgi apparatus (AG13T5g)
   udp-n-acetyl-d-glucosamine + keratan sulfate i biosynthesis, precursor 3 => proton + udp c9h11n2o12p2 + keratan sulfate i biosynthesis, precursor 4  (Golgi apparatus)
   Genes: B3gnt2 or B3gnt4 or B4gat1 or B3gnt7 or B3gntl1 or B3gnt3 or B3gnt8 or B3gnt9

27. galactose/N-acetylglucosamine 6-O-sulfotransferase, Golgi apparatus (S6T4g)
   keratan sulfate i biosynthesis, precursor 4 + 3'-phosphoadenosine 5'-phosphosulfate; (2r,3s,4r,5r)-5-(6-amino-9h-purin-9-yl)-4-hydroxy-2-({[(sulfonatooxy)phosphinato]oxy}methyl)oxolan-3-yl phosphate => proton + keratan sulfate i biosynthesis, precursor 5 + adenosine 3',5'-bismonophosphate  (Golgi apparatus)
   Genes: Chst2 or Chst4 or Chst6

28. beta-N-acetylglucosaminylglycopeptide beta-1,4-galactosyltransferase, Golgi (G14T7g)
   udpgalactose + keratan sulfate i biosynthesis, precursor 5 => proton + udp c9h11n2o12p2 + keratan sulfate i biosynthesis, precursor 6  (Golgi apparatus)
   Genes: B4galt5 or B4galt1 or B4galt3 or B4galt2 or B4galt4

29. N-acetyllactosaminide beta-1,3-N-acetylglucosaminyltransferase, Golgi apparatus (AG13T6g)
   udp-n-acetyl-d-glucosamine + keratan sulfate i biosynthesis, precursor 6 => proton + udp c9h11n2o12p2 + keratan sulfate i biosynthesis, precursor 7  (Golgi apparatus)
   Genes: B3gnt2 or B3gnt4 or B4gat1 or B3gnt7 or B3gntl1 or B3gnt3 or B3gnt8 or B3gnt9

30. galactose/N-acetylglucosamine 6-O-sulfotransferase, Golgi apparatus (S6T5g)
   keratan sulfate i biosynthesis, precursor 7 + 3'-phosphoadenosine 5'-phosphosulfate; (2r,3s,4r,5r)-5-(6-amino-9h-purin-9-yl)-4-hydroxy-2-({[(sulfonatooxy)phosphinato]oxy}methyl)oxolan-3-yl phosphate => proton + keratan sulfate i biosynthesis, precursor 8 + adenosine 3',5'-bismonophosphate  (Golgi apparatus)
   Genes: Chst2 or Chst4 or Chst6

31. beta-N-acetylglucosaminylglycopeptide beta-1,4-galactosyltransferase, Golgi (G14T8g)
   udpgalactose + keratan sulfate i biosynthesis, precursor 8 => proton + udp c9h11n2o12p2 + keratan sulfate i biosynthesis, precursor 9  (Golgi apparatus)
   Genes: B4galt5 or B4galt1 or B4galt3 or B4galt2 or B4galt4

32. N-acetyllactosaminide beta-1,3-N-acetylglucosaminyltransferase, Golgi apparatus (AG13T7g)
   udp-n-acetyl-d-glucosamine + keratan sulfate i biosynthesis, precursor 9 => proton + udp c9h11n2o12p2 + keratan sulfate i biosynthesis, precursor 10  (Golgi apparatus)
   Genes: B3gnt2 or B3gnt4 or B4gat1 or B3gnt7 or B3gntl1 or B3gnt3 or B3gnt8 or B3gnt9

33. galactose/N-acetylglucosamine 6-O-sulfotransferase, Golgi apparatus (S6T6g)
   keratan sulfate i biosynthesis, precursor 10 + 3'-phosphoadenosine 5'-phosphosulfate; (2r,3s,4r,5r)-5-(6-amino-9h-purin-9-yl)-4-hydroxy-2-({[(sulfonatooxy)phosphinato]oxy}methyl)oxolan-3-yl phosphate => proton + keratan sulfate i biosynthesis, precursor 11 + adenosine 3',5'-bismonophosphate  (Golgi apparatus)
   Genes: Chst2 or Chst4 or Chst6

34. beta-N-acetylglucosaminylglycopeptide beta-1,4-galactosyltransferase, Golgi (G14T9g)
   udpgalactose + keratan sulfate i biosynthesis, precursor 11 => proton + udp c9h11n2o12p2 + keratan sulfate i biosynthesis, precursor 12  (Golgi apparatus)
   Genes: B4galt5 or B4galt1 or B4galt3 or B4galt2 or B4galt4

35. N-acetyllactosaminide beta-1,3-N-acetylglucosaminyltransferase, Golgi apparatus (AG13T8g)
   udp-n-acetyl-d-glucosamine + keratan sulfate i biosynthesis, precursor 12 => proton + udp c9h11n2o12p2 + keratan sulfate i biosynthesis, precursor 13  (Golgi apparatus)
   Genes: B3gnt2 or B3gnt4 or B4gat1 or B3gnt7 or B3gntl1 or B3gnt3 or B3gnt8 or B3gnt9

36. galactose/N-acetylglucosamine 6-O-sulfotransferase, Golgi apparatus (S6T7g)
   keratan sulfate i biosynthesis, precursor 13 + 3'-phosphoadenosine 5'-phosphosulfate; (2r,3s,4r,5r)-5-(6-amino-9h-purin-9-yl)-4-hydroxy-2-({[(sulfonatooxy)phosphinato]oxy}methyl)oxolan-3-yl phosphate => proton + keratan sulfate i biosynthesis, precursor 14 + adenosine 3',5'-bismonophosphate  (Golgi apparatus)
   Genes: Chst2 or Chst4 or Chst6

37. beta-N-acetylglucosaminylglycopeptide beta-1,4-galactosyltransferase, Golgi (G14T10g)
   udpgalactose + keratan sulfate i biosynthesis, precursor 14 => proton + udp c9h11n2o12p2 + keratan sulfate i biosynthesis, precursor 15  (Golgi apparatus)
   Genes: B4galt5 or B4galt1 or B4galt3 or B4galt2 or B4galt4

38. N-acetyllactosaminide beta-1,3-N-acetylglucosaminyltransferase, Golgi apparatus (AG13T9g)
   udp-n-acetyl-d-glucosamine + keratan sulfate i biosynthesis, precursor 15 => proton + udp c9h11n2o12p2 + keratan sulfate i biosynthesis, precursor 16  (Golgi apparatus)
   Genes: B3gnt2 or B3gnt4 or B4gat1 or B3gnt7 or B3gntl1 or B3gnt3 or B3gnt8 or B3gnt9

39. galactose/N-acetylglucosamine 6-O-sulfotransferase, Golgi apparatus (S6T8g)
   keratan sulfate i biosynthesis, precursor 16 + 3'-phosphoadenosine 5'-phosphosulfate; (2r,3s,4r,5r)-5-(6-amino-9h-purin-9-yl)-4-hydroxy-2-({[(sulfonatooxy)phosphinato]oxy}methyl)oxolan-3-yl phosphate => proton + keratan sulfate i biosynthesis, precursor 17 + adenosine 3',5'-bismonophosphate  (Golgi apparatus)
   Genes: Chst2 or Chst4 or Chst6

40. beta-N-acetylglucosaminylglycopeptide beta-1,4-galactosyltransferase, Golgi (G14T11g)
   udpgalactose + keratan sulfate i biosynthesis, precursor 17 => proton + udp c9h11n2o12p2 + keratan sulfate i biosynthesis, precursor 18  (Golgi apparatus)
   Genes: B4galt5 or B4galt1 or B4galt3 or B4galt2 or B4galt4

41. N-acetyllactosaminide beta-1,3-N-acetylglucosaminyltransferase, Golgi apparatus (AG13T10g)
   udp-n-acetyl-d-glucosamine + keratan sulfate i biosynthesis, precursor 18 => proton + udp c9h11n2o12p2 + keratan sulfate i biosynthesis, precursor 19  (Golgi apparatus)
   Genes: B3gnt2 or B3gnt4 or B4gat1 or B3gnt7 or B3gntl1 or B3gnt3 or B3gnt8 or B3gnt9

42. galactose/N-acetylglucosamine 6-O-sulfotransferase, Golgi apparatus (S6T9g)
   keratan sulfate i biosynthesis, precursor 19 + 3'-phosphoadenosine 5'-phosphosulfate; (2r,3s,4r,5r)-5-(6-amino-9h-purin-9-yl)-4-hydroxy-2-({[(sulfonatooxy)phosphinato]oxy}methyl)oxolan-3-yl phosphate => proton + keratan sulfate i biosynthesis, precursor 20 + adenosine 3',5'-bismonophosphate  (Golgi apparatus)
   Genes: Chst2 or Chst4 or Chst6

43. beta-N-acetylglucosaminylglycopeptide beta-1,4-galactosyltransferase, Golgi (G14T12g)
   udpgalactose + keratan sulfate i biosynthesis, precursor 20 => proton + udp c9h11n2o12p2 + keratan sulfate i biosynthesis, precursor 21  (Golgi apparatus)
   Genes: B4galt5 or B4galt1 or B4galt3 or B4galt2 or B4galt4

44. N-acetyllactosaminide beta-1,3-N-acetylglucosaminyltransferase, Golgi apparatus (AG13T11g)
   udp-n-acetyl-d-glucosamine + keratan sulfate i biosynthesis, precursor 21 => proton + udp c9h11n2o12p2 + keratan sulfate i biosynthesis, precursor 22  (Golgi apparatus)
   Genes: B3gnt2 or B3gnt4 or B4gat1 or B3gnt7 or B3gntl1 or B3gnt3 or B3gnt8 or B3gnt9

45. galactose/N-acetylglucosamine 6-O-sulfotransferase, Golgi apparatus (S6T10g)
   keratan sulfate i biosynthesis, precursor 22 + 3'-phosphoadenosine 5'-phosphosulfate; (2r,3s,4r,5r)-5-(6-amino-9h-purin-9-yl)-4-hydroxy-2-({[(sulfonatooxy)phosphinato]oxy}methyl)oxolan-3-yl phosphate => proton + keratan sulfate i biosynthesis, precursor 23 + adenosine 3',5'-bismonophosphate  (Golgi apparatus)
   Genes: Chst2 or Chst4 or Chst6

46. beta-N-acetylglucosaminylglycopeptide beta-1,4-galactosyltransferase, Golgi (G14T13g)
   udpgalactose + keratan sulfate i biosynthesis, precursor 23 => proton + udp c9h11n2o12p2 + keratan sulfate i biosynthesis, precursor 24  (Golgi apparatus)
   Genes: B4galt5 or B4galt1 or B4galt3 or B4galt2 or B4galt4

47. N-acetyllactosaminide beta-1,3-N-acetylglucosaminyltransferase, Golgi apparatus (AG13T12g)
   udp-n-acetyl-d-glucosamine + keratan sulfate i biosynthesis, precursor 24 => proton + udp c9h11n2o12p2 + keratan sulfate i biosynthesis, precursor 25  (Golgi apparatus)
   Genes: B3gnt2 or B3gnt4 or B4gat1 or B3gnt7 or B3gntl1 or B3gnt3 or B3gnt8 or B3gnt9

48. galactose/N-acetylglucosamine 6-O-sulfotransferase, Golgi apparatus (S6T11g)
   keratan sulfate i biosynthesis, precursor 25 + 3'-phosphoadenosine 5'-phosphosulfate; (2r,3s,4r,5r)-5-(6-amino-9h-purin-9-yl)-4-hydroxy-2-({[(sulfonatooxy)phosphinato]oxy}methyl)oxolan-3-yl phosphate => proton + keratan sulfate i biosynthesis, precursor 26 + adenosine 3',5'-bismonophosphate  (Golgi apparatus)
   Genes: Chst2 or Chst4 or Chst6

49. beta-N-acetylglucosaminylglycopeptide beta-1,4-galactosyltransferase, Golgi (G14T14g)
   udpgalactose + keratan sulfate i biosynthesis, precursor 26 => proton + udp c9h11n2o12p2 + keratan sulfate i biosynthesis, precursor 27  (Golgi apparatus)
   Genes: B4galt5 or B4galt1 or B4galt3 or B4galt2 or B4galt4

50. N-acetyllactosaminide beta-1,3-N-acetylglucosaminyltransferase, Golgi apparatus (AG13T13g)
   udp-n-acetyl-d-glucosamine + keratan sulfate i biosynthesis, precursor 27 => proton + udp c9h11n2o12p2 + keratan sulfate i biosynthesis, precursor 28  (Golgi apparatus)
   Genes: B3gnt2 or B3gnt4 or B4gat1 or B3gnt7 or B3gntl1 or B3gnt3 or B3gnt8 or B3gnt9

51. galactose/N-acetylglucosamine 6-O-sulfotransferase, Golgi apparatus (S6T12g)
   keratan sulfate i biosynthesis, precursor 28 + 3'-phosphoadenosine 5'-phosphosulfate; (2r,3s,4r,5r)-5-(6-amino-9h-purin-9-yl)-4-hydroxy-2-({[(sulfonatooxy)phosphinato]oxy}methyl)oxolan-3-yl phosphate => proton + keratan sulfate i biosynthesis, precursor 29 + adenosine 3',5'-bismonophosphate  (Golgi apparatus)
   Genes: Chst2 or Chst4 or Chst6

52. beta-N-acetylglucosaminylglycopeptide beta-1,4-galactosyltransferase, Golgi (G14T15g)
   udpgalactose + keratan sulfate i biosynthesis, precursor 29 => proton + udp c9h11n2o12p2 + keratan sulfate i biosynthesis, precursor 30  (Golgi apparatus)
   Genes: B4galt5 or B4galt1 or B4galt3 or B4galt2 or B4galt4

53. N-acetyllactosaminide beta-1,3-N-acetylglucosaminyltransferase, Golgi apparatus (AG13T14g)
   udp-n-acetyl-d-glucosamine + keratan sulfate i biosynthesis, precursor 30 => proton + udp c9h11n2o12p2 + keratan sulfate i biosynthesis, precursor 31  (Golgi apparatus)
   Genes: B3gnt2 or B3gnt4 or B4gat1 or B3gnt7 or B3gntl1 or B3gnt3 or B3gnt8 or B3gnt9

54. galactose/N-acetylglucosamine 6-O-sulfotransferase, Golgi apparatus (S6T13g)
   keratan sulfate i biosynthesis, precursor 31 + 3'-phosphoadenosine 5'-phosphosulfate; (2r,3s,4r,5r)-5-(6-amino-9h-purin-9-yl)-4-hydroxy-2-({[(sulfonatooxy)phosphinato]oxy}methyl)oxolan-3-yl phosphate => proton + keratan sulfate i biosynthesis, precursor 32 + adenosine 3',5'-bismonophosphate  (Golgi apparatus)
   Genes: Chst2 or Chst4 or Chst6

55. beta-N-acetylglucosaminylglycopeptide beta-1,4-galactosyltransferase, Golgi (G14T16g)
   udpgalactose + keratan sulfate i biosynthesis, precursor 32 => proton + udp c9h11n2o12p2 + keratan sulfate i biosynthesis, precursor 33  (Golgi apparatus)
   Genes: B4galt5 or B4galt1 or B4galt3 or B4galt2 or B4galt4

56. N-acetyllactosaminide beta-1,3-N-acetylglucosaminyltransferase, Golgi apparatus (AG13T15g)
   udp-n-acetyl-d-glucosamine + keratan sulfate i biosynthesis, precursor 33 => proton + udp c9h11n2o12p2 + keratan sulfate i biosynthesis, precursor 34  (Golgi apparatus)
   Genes: B3gnt2 or B3gnt4 or B4gat1 or B3gnt7 or B3gntl1 or B3gnt3 or B3gnt8 or B3gnt9

57. galactose/N-acetylglucosamine 6-O-sulfotransferase, Golgi apparatus (S6T14g)
   keratan sulfate i biosynthesis, precursor 34 + 3'-phosphoadenosine 5'-phosphosulfate; (2r,3s,4r,5r)-5-(6-amino-9h-purin-9-yl)-4-hydroxy-2-({[(sulfonatooxy)phosphinato]oxy}methyl)oxolan-3-yl phosphate => proton + keratan sulfate i biosynthesis, precursor 35 + adenosine 3',5'-bismonophosphate  (Golgi apparatus)
   Genes: Chst2 or Chst4 or Chst6

58. beta-N-acetylglucosaminylglycopeptide beta-1,4-galactosyltransferase, Golgi (G14T17g)
   udpgalactose + keratan sulfate i biosynthesis, precursor 35 => proton + udp c9h11n2o12p2 + keratan sulfate i biosynthesis, precursor 36  (Golgi apparatus)
   Genes: B4galt5 or B4galt1 or B4galt3 or B4galt2 or B4galt4

59. galactose/N-acetylglucosamine 6-O-sulfotransferase, Golgi apparatus (S6T15g)
   keratan sulfate i biosynthesis, precursor 36 + 3'-phosphoadenosine 5'-phosphosulfate; (2r,3s,4r,5r)-5-(6-amino-9h-purin-9-yl)-4-hydroxy-2-({[(sulfonatooxy)phosphinato]oxy}methyl)oxolan-3-yl phosphate => proton + adenosine 3',5'-bismonophosphate + keratan sulfate i  (Golgi apparatus)
   Genes: Chst1 or Chst3

Genes: B3gnt2, B3gnt4, B4gat1, B3gnt7, B3gntl1, B3gnt3, B3gnt8, B3gnt9, B4galt5, B4galt1, B4galt3, B4galt2, B4galt4, St3gal4, LOC100754088, St3gal2, LOC113830741, St3gal3, Chst2, Chst4, Chst6, Chst1, Chst3